One subsystem of KBase model GCF_000177535.2, a genome-scale metabolic model of Corynebacterium resistens DSM 45100: 21 reactions and 23 genes.
The model file names no subsystems; reactions are grouped by the subsystem or pathway that their identifiers have in BiGG, VMH, KEGG or MetaCyc, so a group may be only a fragment of its pathway.

reaction | equation | compartment | EC | gene rule | PMID
ATP:L-aspartate 4-phosphotransferase | ATP + L-Aspartate <-> ADP + 4-Phospho-L-aspartate | cytosol | 2.7.2.4 | CRES_RS10585 | -
L-Aspartate-4-semialdehyde:NADP+ oxidoreductase (phosphorylating) | NADPH + H+ + 4-Phospho-L-aspartate -> NADP + Phosphate + L-Aspartate4-semialdehyde | cytosol | 1.2.1.11 | CRES_RS10580 | -
L-Homoserine:NAD+ oxidoreductase | NAD + L-Homoserine <-> NADH + H+ + L-Aspartate4-semialdehyde | cytosol | 1.1.1.3 | CRES_RS07375 | -
L-Homoserine:NADP+ oxidoreductase | NADP + L-Homoserine <-> NADPH + H+ + L-Aspartate4-semialdehyde | cytosol | 1.1.1.3 | CRES_RS07375 | -
glycine:oxygen oxidoreductase (deaminating) | H2O + O2 + Glycine -> NH3 + H2O2 + Glyoxalate | cytosol | 1.4.3.19, 1.4.3.2, 1.4.3.3 | CRES_RS04885 | -
ATP:L-homoserine O-phosphotransferase | ATP + L-Homoserine <-> ADP + H+ + O-Phospho-L-homoserine | cytosol | 2.7.1.39 | CRES_RS07370 | -
O-phospho-L-homoserine phosphate-lyase (adding water;L-threonine-forming) | H2O + O-Phospho-L-homoserine -> Phosphate + L-Threonine | cytosol | 4.2.3.1, 4.2.99.2 | CRES_RS03775 | -
L-threonine ammonia-lyase (2-oxobutanoate-forming) | L-Threonine -> NH3 + 2-Oxobutyrate | cytosol | 4.3.1.19 | CRES_RS07165 | -
O-phospho-L-serine phosphohydrolase | H2O + phosphoserine -> Phosphate + L-Serine | cytosol | 3.1.3.3 | CRES_RS10095 and CRES_RS02160 and CRES_RS10440 | -
L-serine ammonia-lyase | L-Serine -> NH3 + Pyruvate | cytosol | 4.2.1.13, 4.3.1.17, 4.3.1.19 | CRES_RS08480 | -
5,10-Methylenetetrahydrofolate:glycine hydroxymethyltransferase | H2O + Glycine + 5-10-Methylenetetrahydrofolate <-> L-Serine + Tetrahydrofolate | cytosol | 2.1.2.1 | CRES_RS08280 | -
L-serine hydro-lyase [adding 1-C-(indol-3-yl)glycerol 3-phosphate; L-tryptophan and glyceraldehyde-3-phosphate-forming] | L-Serine + Indoleglycerol phosphate -> H2O + L-Tryptophan + Glyceraldehyde3-phosphate | cytosol | 4.2.1.20 | CRES_RS04320 and CRES_RS04325 | -
S-aminomethyldihydrolipoylprotein:(6S)-tetrahydrofolate aminomethyltransferase (ammonia-forming) | Tetrahydrofolate + S-Aminomethyldihydrolipoylprotein -> NH3 + 5-10-Methylenetetrahydrofolate + Dihydrolipolprotein | cytosol | 2.1.2.10 | CRES_RS01535 and CRES_RS01540 | -
dihydrolipoylprotein:NAD+ oxidoreductase | NAD + Dihydrolipolprotein <-> NADH + H+ + Lipoylprotein | cytosol | 1.8.1.4 | CRES_RS10250 or (CRES_RS01535 and CRES_RS01545) or CRES_RS01535 | -
glycine:lipoylprotein oxidoreductase (decarboxylating and acceptor-aminomethylating) | Glycine + H+ + Lipoylprotein -> CO2 + S-Aminomethyldihydrolipoylprotein | cytosol | 1.4.4.2 | CRES_RS01545 | -
3-Phospho-D-glycerate:NAD+ 2-oxidoreductase | NAD + 3-Phosphoglycerate <-> NADH + H+ + 3-Phosphonooxypyruvate | cytosol | 1.1.1.95 | CRES_RS07055 | -
3-Phosphoserine:2-oxoglutarate aminotransferase | 2-Oxoglutarate + phosphoserine <-> L-Glutamate + 3-Phosphonooxypyruvate | cytosol | 2.6.1.52 | CRES_RS01745 | -
L-cystathionine cysteine-lyase (deaminating; 2-oxobutanoate-forming) | H2O + Cystathionine -> NH3 + L-Cysteine + 2-Oxobutyrate | cytosol | 4.4.1.1 | CRES_RS02415 | -
choline dehydrogenase | NAD + Choline <-> NADH + H+ + Betaine aldehyde | cytosol | 1.1.1.1 | CRES_RS06595 | -
p-cumic alcohol:NAD+ oxidoreductase | H2O + NAD + Betaine aldehyde -> NADH + 2 H+ + BET | cytosol | 1.2.1.8 | CRES_RS06585 | -
p-Cumic alcohol:NADP+ oxidoreductase | H2O + NADP + Betaine aldehyde -> NADPH + 2 H+ + BET | cytosol | 1.2.1.8 | CRES_RS06585 | -

Genes: CRES_RS06585, CRES_RS08480, CRES_RS10250, CRES_RS01535, CRES_RS01545, CRES_RS10585, CRES_RS08280, CRES_RS04885, CRES_RS07375, CRES_RS10580, CRES_RS07165, CRES_RS07370, CRES_RS10095, CRES_RS02160, CRES_RS10440, CRES_RS03775, CRES_RS07055, CRES_RS01540, CRES_RS02415, CRES_RS06595, CRES_RS04320, CRES_RS04325, CRES_RS01745

Subsystem: Glycine, serine and threonine metabolism